One subsystem of AGORA2 Escherichia coli KTE95, a genome-scale metabolic model of Escherichia coli KTE95, version 2.01: 14 reactions and 21 genes.

- S-Alkyl-L-cysteine S-oxide <-> 2-aminoacrylic acid + Alkyl sulfenate in the cytosol. S-Alkyl-L-cysteine S-oxide alkyl-sulfenate-lyase, encoded by WGY_RS07205 or WP_001544944.1.
- 2 Aryl thiol + Hydroperoxide <-> H2O + alcohol + Oxidized thiol-containing reductant (R-S-S-R) in the cytosol. thiol-containing-reductant:hydroperoxide oxidoreductase, encoded by WP_001068682.1.
- Acetoacetate + Coenzyme M + NADP+ <-> CO2 + NADPH + 2-(2-Oxopropylthio)ethanesulfonate in the cytosol. 2-mercaptoethanesulfonate,acetoacetate:NADP+ oxidoreductase, encoded by WP_000537432.1.
- H2O + S-Methyl-3-phospho-1-thio-D-glycerate <-> H+ + S-Methyl-1-thio-D-glycerate + phosphate in the cytosol. S-Methyl-3-phospho-1-thio-D-glycerate phosphohydrolase, encoded by WP_001031720.1 or WGY_RS05465.
- phosphate + Sulfoacetaldehyde -> Acetyl phosphate + H+ + Sulfite in the cytosol. Sulfoacetaldehyde acetyltransferase (EC 2.3.3.15), encoded by WGY_RS21530 or WP_001285909.1.
- 3 H2O + Hydrogen sulfide + 3 NADP+ <-> 5 H+ + 3 NADPH + Sulfite in the cytosol. sulfite reductase (NADPH2) (EC 1.8.2.2), encoded by WGY_RS08365 and WGY_RS08370. MetaNetX MNXR84247.
- hydrogen cyanide + thiosulfate(2-) <-> H+ + Sulfite + thiocyanate in the cytosol. Thiosulfate Sulfurtransferase (EC 2.8.1.1), encoded by WGY_RS05270. MetaNetX MNXR68599.
- 2 Reduced glutathione + thiosulfate(2-) <-> Oxidized glutathione + Hydrogen sulfide + Sulfite in the cytosol. Thiosulfate thiol sulfurtransferase, encoded by WP_000144598.1. MetaNetX MNXR84885.
- ATP + GTP + H2O + sulfate -> 5-adenylyl sulfate(2-) + GDP + phosphate + Diphosphate in the cytosol. Sulfate adenyltransferase (EC 2.7.7.4), encoded by WGY_RS08430 and (WP_000372392.1 or WGY_RS08425). MetaNetX MNXR69878.
- 2-Oxoglutarate + O2 + Taurine -> Aminoacetaldehyde + CO2 + H+ + Sulfite + Succinate in the cytosol. Taurine dioxygenase (EC 1.14.11.17), encoded by WGY_RS21375. MetaNetX MNXR69939.
- Reduced FMN + O2 + Taurine -> Aminoacetaldehyde + FMN + H2O + H+ + Sulfite in the cytosol. FMN-dependent monooxygenase taurine, encoded by WGY_RS18040 or WP_000055959.1. MetaNetX MNXR82821.
- alpha-D-Glucosyl-1,6-alpha-D-glucosyl-1,6-alpha-D-glucosyl-1,3-1-O- alkyl-2-O-acylglycerol + Phosphoadenosine phosphosulfate <-> 6-Sulfo-alpha-D-glucosyl-1,6-alpha-D-glucosyl-1,6-alpha-D-glucosyl- 1,3-1-O-alkyl-2-O-acylglycerol + H+ + adenosine 3,5-bismonophosphate(4-) in the cytosol. 3-Phosphoadenylylsulfate:triglucosyl-1-O-alkyl-2-O-acylglycerol 6-sulfotransferase, encoded by WP_000459856.1.
- H2O + Phosphoadenosine phosphosulfate + Reduced thioredoxin -> AMP + 2 H+ + phosphate + Sulfite + Oxidized thioredoxin in the cytosol. AMP,sulfite:thioredoxin-disulfide oxidoreductase(adenosine-5-phosphosulfate-forming) (EC 1.8.4.10), encoded by WGY_RS08375 and unknown gene. MetaNetX MNXR81713.
- H+ + NADPH + Oxidized thioredoxin <-> NADP+ + Reduced thioredoxin in the cytosol. Thioredoxin reductase (EC 1.8.1.9), encoded by WGY_RS18270. MetaNetX MNXR84310.

Subsystem: Sulfur metabolism